One subsystem of B_wexlerae (DriesClose/Validation-PaRMMoSaHN), a genome-scale metabolic model of an organism or community that the file does not name: 4 reactions and 3 genes.

reaction | equation | compartment | EC | gene rule | PMID
ATP:L-aspartate 4-phosphotransferase | ATP + L-Aspartate <-> ADP + 4-Phospho-L-aspartate | cytosol | 2.7.2.4 | KMAKEL_11755 | -
L-Aspartate-4-semialdehyde:NADP+ oxidoreductase (phosphorylating) | Phosphate + NADP + L-Aspartate4-semialdehyde <-> H+ + NADPH + 4-Phospho-L-aspartate | cytosol | 1.2.1.11 | KMAKEL_01320 | -
L-Homoserine:NAD+ oxidoreductase | H+ + NADH + L-Aspartate4-semialdehyde -> NAD + L-Homoserine | cytosol | 1.1.1.3 | KMAKEL_15745 | -
L-Homoserine:NADP+ oxidoreductase | H+ + NADPH + L-Aspartate4-semialdehyde -> NADP + L-Homoserine | cytosol | 1.1.1.3 | KMAKEL_15745 | -

Genes: KMAKEL_11755, KMAKEL_15745, KMAKEL_01320

Subsystem: L-homoserine biosynthesis